Pathway: Degradation of aromatic compounds - Geosporobacter ferrireducens
KEGG pathway gfe01220
Organism: Geosporobacter ferrireducens (Prokaryotes > Bacteria > Clostridia > Geosporobacter)
The steps and any description are KEGG's general ones. This genome's genes are matched to them by orthology.
Class: Pathway map

Reactions
2-Hydroxy-2,4-pentadienoate => 4-Hydroxy-2-oxopentanoate. 2-Hydroxy-2,4-pentadienoate + H2O <=> 4-Hydroxy-2-oxopentanoate (R02601, EC 4.2.1.80). Catalysed by 2-keto-4-pentenoate hydratase: Gferi_17965.
4-Hydroxy-2-oxopentanoate => Pyruvate + Acetaldehyde. Acetaldehyde + Pyruvate <=> 4-Hydroxy-2-oxopentanoate (R00750, EC 4.1.3.39). Catalysed by 4-hydroxy 2-oxovalerate aldolase: Gferi_17975.
Acetaldehyde => Acetyl-CoA. Acetaldehyde + CoA + NAD+ <=> Acetyl-CoA + NADH + H+ (R00228, EC 1.2.1.10). Catalysed by acetaldehyde dehydrogenase: Gferi_17970.
2-Hydroxy-6-ketononatrienedioate => 2-Hydroxy-2,4-pentadienoate. 2-Hydroxy-6-ketononatrienedioate + H2O <=> 2-Hydroxy-2,4-pentadienoate + Fumarate (R06789, EC 3.7.1.14). Catalysed by 2-hydroxy-6-oxonona-2,4-dienedioate hydrolase: Gferi_14045.
Succinate + 2-Hydroxy-2,4-pentadienoate => 2-Hydroxy-6-oxonona-2,4-diene-1,9-dioate. 2-Hydroxy-2,4-pentadienoate + Succinate <=> 2-Hydroxy-6-oxonona-2,4-diene-1,9-dioate + H2O (R02603, EC 3.7.1.14). Catalysed by 2-hydroxy-6-oxonona-2,4-dienedioate hydrolase: Gferi_14045.
2-Carboxy-2,5-dihydro-5-oxofuran-2-acetate => 2-Oxo-2,3-dihydrofuran-5-acetate. 2-Carboxy-2,5-dihydro-5-oxofuran-2-acetate <=> 2-Oxo-2,3-dihydrofuran-5-acetate + CO2 (R03470, EC 4.1.1.44). Catalysed by 4-carboxymuconolactone decarboxylase: Gferi_25050.
Phenol => 4-Hydroxybenzoate. 4-Hydroxybenzoate <=> Phenol + CO2 (R01238, EC 4.1.1.61). Catalysed by flavin prenyltransferase: Gferi_08565, Gferi_22375.
1-Hydroxymethylnaphthalene => 1-Naphthaldehyde. 1-Hydroxymethylnaphthalene + NAD+ <=> 1-Naphthaldehyde + NADH + H+ (R06917, EC 1.1.1.1). Catalysed by alcohol dehydrogenase: Gferi_14840.
(2-Naphthyl)methanol => 2-Naphthaldehyde. (2-Naphthyl)methanol + NAD+ <=> 2-Naphthaldehyde + NADH + H+ (R06927, EC 1.1.1.1). Catalysed by alcohol dehydrogenase: Gferi_14840.
